iCHO2291_ec (LewisLabUCSD/iCHO3K): UREA CYCLE
Organism: an organism or community that the file does not name
42 reactions and 39 genes.

1. acetylornithine deacetylase (ACODA), EC 3.5.1.16
   H2O + N(2)-acetyl-L-ornithine -> acetate + Ornithine  (cytoplasm)
   Genes: 100765707

2. glycine amidinotransferase (c) (GLYAMDTRc), EC 2.1.4.1
   Glycine + L-argininium(1+) <-> Ornithine + guanidinoacetic acid  (cytoplasm)
   Genes: 100771783

3. guanidinoacetate N-methyltransferase (c) (GACMTRc), EC 2.1.1.2
   S-Adenosyl-L-methionine + guanidinoacetic acid <-> H+ + S-Adenosyl-L-homocysteine + creatine  (cytoplasm)
   Genes: 100755964

4. ATP Creatine kinase (c) (CKc), EC 2.7.3.2
   ATP(4-) + creatine -> H+ + ADP(3-) + N-phosphocreatinate(2-)  (cytoplasm)
   Genes: (100774847) or (100754895)

5. Creatinine synthase (CRTNsyn)
   N-phosphocreatinate(2-) -> phosphate + creatinine  (cytoplasm)

6. Creatine transport to/from mitochondria via diffusion (CREATtmdiffir)
   creatine [cytoplasm] -> creatine [mitochondrion]

7. ATP Creatine kinase (CK), EC 2.7.3.2
   ATP(4-) + creatine -> H+ + ADP(3-) + N-phosphocreatinate(2-)  (mitochondrion)
   Genes: (100752172) or (100754659)

8. Phosphocreatine transport to/from mitochondria via diffusion (PCREATtmdiffir)
   N-phosphocreatinate(2-) [mitochondrion] -> N-phosphocreatinate(2-) [cytoplasm]

9. Ornithine Decarboxylase (ORNDC), EC 4.1.1.17
   H+ + Ornithine -> CO2 + 1,4-butanediammonium  (cytoplasm)
   Genes: 100751960

10. spermidine synthase (SPMS), EC 2.5.1.16
   S-Adenosylmethioninamine + 1,4-butanediammonium -> H+ + 5-Methylthioadenosine + Spermidine  (cytoplasm)
   Genes: 100756588

11. spermine synthase (SPRMS), EC 2.5.1.22
   S-Adenosylmethioninamine + Spermidine -> H+ + 5-Methylthioadenosine + spermine(4+)  (cytoplasm)
   Genes: (100753198) or (100769680)

12. N(Alpha)-Acetyltransferase (SPRMNAA), EC 2.3.1.57
   Acetyl-CoA + spermine(4+) <-> H+ + CoA + N(1)-acetylsperminium(3+)  (cytoplasm)
   Genes: 100689427 or 100757665

13. N(Alpha)-Acetyltransferase (N1SPRMNAA)
   Acetyl-CoA + N(1)-acetylsperminium(3+) <-> H+ + CoA + N(1),N(12)-diacetylsperminium(2+)  (cytoplasm)

14. N1,N12-diacetylspermine Oxidase (N112SPRMO), EC 1.5.3.16
   O2 + H2O + N(1),N(12)-diacetylsperminium(2+) -> Hydrogen peroxide + N(1)-acetylspermidinium(2+) + 3-acetamidopropanal  (cytoplasm)
   Genes: 100763379

15. N(Alpha)-Acetyltransferase (SPMDNAA), EC 2.3.1.57
   Acetyl-CoA + Spermidine <-> H+ + CoA + N(1)-acetylspermidinium(2+)  (cytoplasm)
   Genes: 100689427 or 100757665

16. N1-acetylspermidine Oxidase (N1ASPMDO), EC 1.5.3.16
   O2 + H2O + N(1)-acetylspermidinium(2+) -> Hydrogen peroxide + 1,4-butanediammonium + 3-acetamidopropanal  (cytoplasm)
   Genes: 100763379

17. N(1)-acetylspermine Oxidase (N1SPRMO), EC 1.5.3.16
   O2 + H2O + N(1)-acetylsperminium(3+) -> Hydrogen peroxide + Spermidine + 3-acetamidopropanal  (cytoplasm)
   Genes: 100763379

18. Spermidine dehydrogenase (SPMDSH), EC 2.5.1.46
   NAD(1-) + Spermidine <-> H+ + NADH(2-) + dehydrospermidine  (cytoplasm)
   Genes: 100755665

19. dehydrospermidine:N-4-aminobutylidenetransferase (DHSPMDNABUT), EC 2.5.1.46
   dehydrospermidine <-> trimethylenediaminium + 1-pyrroline  (cytoplasm)
   Genes: 100755665

20. Deoxyhypusine Synthase (DHPS), EC 2.5.1.46
   L-lysinium(1+) + Spermidine <-> trimethylenediaminium + 2 H+ + Deoxyhypusine  (cytoplasm)
   Genes: 100755665

21. 4-Aminobutanal dehydratase (4ABUTNDH)
   4-Aminobutanal <-> H2O + 1-pyrroline  (cytoplasm)

22. pyrroline-5-carboxylate reductase (P5CRx), EC 1.5.1.2
   2 H+ + NADH(2-) + 1-Pyrroline-5-carboxylate -> NAD(1-) + L-proline  (cytoplasm)
   Genes: (100751666) or (100758600)

23. N(Alpha)-Acetyltransferase (SPMD2NAA)
   Acetyl-CoA + Spermidine <-> H+ + CoA + N(8)-acetylspermidinium(2+)  (cytoplasm)

24. N-acetyl-g-glutamyl-phosphate reductase, irreversible, mitochondrial (AGPRim), EC 1.2.1.38
   H+ + NADPH(-4) + N-acetyl-L-gamma-glutamyl phosphate(3-) -> NADP(-3) + phosphate + 2-acetamido-5-oxopentanoate  (mitochondrion)
   Genes: 100755485

25. arginase (ARGN), EC 3.5.3.1
   H2O + L-argininium(1+) -> Ornithine + Urea  (cytoplasm)
   Genes: 100750727

26. Urea transport via diffusion (UREAtm)
   Urea [cytoplasm] <-> Urea [mitochondrion]
   Genes: 100772598

27. arginase (m) (ARGNm), EC 3.5.3.1
   H2O + L-argininium(1+) -> Urea + Ornithine  (mitochondrion)
   Genes: 100760459

28. glycine amidinotransferase (GLYAMDTR), EC 2.1.4.1
   Glycine + L-argininium(1+) <-> Ornithine + guanidinoacetic acid  (mitochondrion)
   Genes: 100771783

29. ornithine carbamoyltransferase, irreversible (OCBTm), EC 2.1.3.3
   Ornithine + Carbamoyl phosphate -> H+ + phosphate + L-citrulline  (mitochondrion)
   Genes: 100761890

30. ornithine transaminase reversible (m) (ORNTArm), EC 2.6.1.13
   2-Oxoglutarate + Ornithine <-> L-glutamate(1-) + L-Glutamate 5-semialdehyde  (mitochondrion)
   Genes: 100771896

31. L-glutamate 5-semialdehyde dehydrogenase (mitochondrial) (GSADHm), EC 1.5.1.12
   H2O + NAD(1-) + L-Glutamate 5-semialdehyde -> 2 H+ + NADH(2-) + L-glutamate(1-)  (mitochondrion)
   Genes: 100764994

32. N-acteylglutamate synthase, mitochondrial (ACGSm), EC 2.3.1.1
   L-glutamate(1-) + Acetyl-CoA -> H+ + CoA + N-acetyl-L-glutamate(2-)  (mitochondrion)
   Genes: 100752620

33. glutamate 5-kinase (m) (GLU5Km), EC 2.7.2.11
   L-glutamate(1-) + ATP(4-) -> ADP(3-) + L-Glutamate 5-phosphate  (mitochondrion)
   Genes: 100755485

34. glutamate-5-semialdehyde dehydrogenase (m) (G5SDym), EC 1.2.1.41
   H+ + NADPH(-4) + L-Glutamate 5-phosphate -> NADP(-3) + phosphate + L-Glutamate 5-semialdehyde  (mitochondrion)
   Genes: 100755485

35. HCO3 equilibration reaction (HCO3E), EC 4.2.1.1
   H2O + CO2 <-> H+ + Bicarbonate  (cytoplasm)
   Genes: (100774844) or (100774549) or (100772227) or (100771949) or (100760390) or (100769849) or (100772435)

36. HCO3 equilibration reaction, extracellular (HCO3Ee), EC 4.2.1.1
   H2O + CO2 <-> H+ + Bicarbonate  (extracellular)
   Genes: (100752607) or (100756257) or (100754196)

37. HCO3 equilibration reaction, mitochondrial (HCO3Em), EC 4.2.1.1
   H2O + CO2 <-> H+ + Bicarbonate  (mitochondrion)
   Genes: (100755419) or (100768750)

38. glutamine-pyruvate aminotransferase (GPAT), EC 2.6.1.15
   pyruvate + L-glutamine -> L-alanine + 2-oxoglutaramate  (cytoplasm)

39. 2-Oxoglutaramate amidohydrolase (AMID6), EC 3.5.1.3
   H2O + 2-oxoglutaramate -> Ammonium + 2-Oxoglutarate  (cytoplasm)
   Genes: 100756446

40. glutamine-pyruvate aminotransferase (mitochondrial) (GPATm), EC 2.6.1.15
   pyruvate + L-glutamine -> L-alanine + 2-oxoglutaramate  (mitochondrion)

41. 2-Oxoglutaramate amidohydrolase (mitochondrial) (AMID6m), EC 3.5.1.3
   H2O + 2-oxoglutaramate -> 2-Oxoglutarate + Ammonium  (mitochondrion)
   Genes: 100756446

42. Sarcosine dehydrogenase (m) (SARDHm), EC 1.5.8.3
   FAD + Sarcosine + 5,6,7,8-Tetrahydrofolate -> Glycine + FADH2 + 5,10-Methylenetetrahydrofolate  (mitochondrion)
   Genes: 100761121

Genes: 100752620, 100765707, 100755485, 100750727, 100760459, 100752172, 100754659, 100774847, 100754895, 100755964, 100771783, 100774844, 100774549, 100772227, 100771949, 100760390, 100769849, 100772435, 100752607, 100756257, 100754196, 100755419, 100768750, 100761890, 100751960, 100771896, 100751666, 100758600, 100764994, 100756446, 100761121, 100756588, 100753198, 100769680, 100772598, 100755665, 100689427, 100757665, 100763379